One subsystem of Streptococcus_pneumoniae_TIGR4_SEED_model (yw595/SEED), a genome-scale metabolic model of Streptococcus pneumoniae TIGR4: 21 reactions and 14 genes.

1. Cytidine:orthophosphate alpha-D-ribosyltransferase, EC 2.4.2.2
   Phosphate + H+ + Cytidine <-> Cytosine + Ribose 1-phosphate  (cytosol)
   Genes: peg.780

2. Uridine:orthophosphate ribosyltransferase, EC 2.4.2.3
   Phosphate + H+ + Uridine <-> Uracil + Ribose 1-phosphate  (cytosol)
   Genes: (peg.71) or (peg.780)

3. UMP:pyrophosphate phosphoribosyltransferase, EC 2.4.2.9
   Uracil + PRPP -> PPi + UMP  (cytosol)
   Genes: peg.1189

4. deoxyuridine:orthophosphate 2-deoxy-D-ribosyltransferase, EC 2.4.2.1
   Phosphate + H+ + Deoxyuridine <-> Uracil + deoxyribose-1-phosphate  (cytosol)
   Genes: (peg.769) or (peg.773) or (peg.780)

5. ATP:CMP phosphotransferase, EC 2.7.4.14, 2.7.4.25
   ATP + CMP <-> ADP + CDP  (cytosol)
   Genes: peg.1494

6. ATP:nucleoside-diphosphate phosphatransferase, EC 2.7.4.6
   ATP + CDP <-> ADP + CTP  (cytosol)
   Genes: peg.1833

7. UTP:ammonia ligase(ADP-forming), EC 6.3.4.2
   ATP + NH3 + UTP <-> ADP + Phosphate + CTP + 2 H+  (cytosol)
   Genes: peg.459

8. ATP:nucleoside-diphosphate phosphatransferase, EC 2.7.4.6
   ATP + IDP <-> ADP + ITP  (cytosol)
   Genes: peg.1833

9. ATP:thymidine 5'-phosphotransferase, EC 2.7.1.21
   ATP + Thymidine <-> ADP + dTMP  (cytosol)
   Genes: peg.940

10. ATP:dTMP phosphotransferase, EC 2.7.4.9
   ATP + dTMP <-> ADP + dTDP  (cytosol)
   Genes: peg.866

11. ATP:nucleoside-diphosphate phosphatransferase, EC 2.7.4.6
   ATP + dTDP <-> ADP + TTP  (cytosol)
   Genes: peg.1833

12. Deoxycytidine aminohydrolase, EC 3.5.4.5
   H2O + H+ + Deoxycytidine -> NH3 + Deoxyuridine  (cytosol)
   Genes: peg.782

13. ATP:deoxyuridine 5'-phosphotransferase, EC 2.7.1.21
   ATP + Deoxyuridine <-> ADP + dUMP  (cytosol)
   Genes: peg.940

14. 5,10-Methylenetetrahydrofolate:dUMP C-methyltransferase, EC 2.1.1.45
   5-10-Methylenetetrahydrofolate + dUMP -> dTMP + Dihydrofolate  (cytosol)
   Genes: peg.621

15. TRDR, EC 1.8.1.9
   NADPH + H+ + trdox <-> NADP + trdrd  (cytosol)
   Genes: (peg.1359) or (peg.1457)

16. Cytidine aminohydrolase, EC 3.5.4.5
   H2O + H+ + Cytidine -> NH3 + Uridine  (cytosol)
   Genes: peg.782

17. ATP:CMP phosphotransferase, EC 2.7.4.14, 2.7.4.25
   ATP + dCMP <-> ADP + dCDP  (cytosol)
   Genes: peg.1494

18. ATP:nucleoside-diphosphate phosphatransferase, EC 2.7.4.6
   ATP + dCDP <-> ADP + dCTP  (cytosol)
   Genes: peg.1833

19. ATP:nucleoside-diphosphate phosphatransferase, EC 2.7.4.6
   ATP + dUDP <-> ADP + dUTP  (cytosol)
   Genes: peg.1833

20. ATP:nucleoside-diphosphate phosphatransferase, EC 2.7.4.6
   ATP + UDP <-> ADP + UTP  (cytosol)
   Genes: peg.1833

21. UTP:ammonia ligase(ADP-forming), EC 6.3.4.2
   H2O + ATP + L-Glutamine + UTP -> ADP + Phosphate + L-Glutamate + CTP + 2 H+  (cytosol)
   Genes: peg.459

Genes: peg.780, peg.866, peg.1494, peg.1833, peg.71, peg.621, peg.940, peg.782, peg.1359, peg.1457, peg.459, peg.1189, peg.769, peg.773

Subsystem: pyrimidine conversions